One subsystem of 16bestgem Phytophthora infestans, a genome-scale metabolic model of Phytophthora infestans: 3 reactions and 4 genes.

- lathosterol + 2 a ferrocytochrome b5 + dioxygen + 2 H+ -> 7-dehydrocholesterol + 2 a ferricytochrome b5 + 2 H2O in the cytosol. 5alpha-cholest-7-en-3beta-ol, NADH:oxygen 5-oxidoreductase, encoded by PITG_21426T0.
- 7-dehydrocholesterol + NADPH + H+ -> cholesterol + NADP+ in the cytosol. Cholesterol:NADP+ delta7-oxidoreductase, encoded by (PITG_05489T0) or (PITG_13128T0).
- cycloartenol + NADPH + H+ -> cycloartanol + NADP+ in the cytosol. RXN-4282, encoded by PITG_21333T0.

Genes: PITG_21426T0, PITG_21333T0, PITG_05489T0, PITG_13128T0

Subsystem: cholesterol biosynthesis (plants, early side-chain reductase)